Organism: Mus musculus
Category: Metabolic
Propagated by homology from PW023576

Description:
A triglyceride (TG, triacylglycerol, TAG, or triacylglyceride) is an ester derived from glycerol and three fatty acids. Triglycerides are the main constituents of body fat in humans and other animals, as well as vegetable fat. They are also present in the blood to enable the bidirectional transference of adipose fat and blood glucose from the liver, and are a major component of human skin oils. (Wikipedia) De novo biosynthesis of triglycerides is also known as the phosphatidic acid pathway, and it is mainly associated with the liver and adipose tissue. All membrane-localized enzymes are coloured dark green in the image. First, dihydroxyacetone phosphate (or glycerone phosphate) from glycolysis is used by the cytosolic enzyme glycerol-3-phosphate dehydrogenase [NAD(+)] to synthesize sn-glycerol 3-phosphate. Second, the mitochondrial outer membrane enzyme glycerol-3-phosphate acyltransferase esterifies an acyl-group to the sn-1 position of sn-glycerol 3-phosphate to form 1-acyl-sn-glycerol 3-phosphate (lysophosphatidic acid or LPA). The next three steps are localized to the endoplasmic reticulum membrane. The enzyme 1-acyl-sn-glycerol-3-phosphate acyltransferase converts LPA into phosphatidic acid (1,2-diacyl-sn-glycerol 3-phosphate) by esterifying an acyl-group to the sn-2 position of the glycerol backbone. Next, magnesium-dependent phosphatidate phosphatase catalyzes the conversion of phosphatidic acid into diacylglycerol. Last, the enzyme diacylglycerol O-acyltransferase synthesizes triacylglycerol from diacylglycerol and a fatty acyl-CoA.

Reactions among these elements:
1. Dihydroxyacetone phosphate + NADH => Glycerol 3-phosphate + NAD; catalyst: Glycerol-3-phosphate dehydrogenase [NAD(+)], cytoplasmic (Gpd1)
2. Gondoyl-CoA + Glycerol 3-phosphate => Coenzyme A + LysoPA(20:1(11Z)/0:0); catalyst: Glycerol-3-phosphate acyltransferase (Gpam)
3. LysoPA(20:1(11Z)/0:0) + Palmitoleyl-CoA => Coenzyme A + PA(20:1(11Z)/16:1(9Z)); catalyst: 1-Acyl-sn-glycerol-3-phosphate acyltransferase
4. PA(20:1(11Z)/16:1(9Z)) + Water => DG(20:1(11Z)/16:1(9Z)/0:0) + Phosphate; catalyst: Phosphatidate phosphatase
5. DG(20:1(11Z)/16:1(9Z)/0:0) + Adrenoyl-CoA => TG(20:1(11Z)/16:1(9Z)/22:4(7Z,10Z,13Z,16Z)) + Coenzyme A; catalyst: Diacylglycerol O-acyltransferase

Proteins:
Glycerol-3-phosphate dehydrogenase [NAD(+)], cytoplasmic (Gpd1, P13707); Glycerol-3-phosphate dehydrogenase [NAD(+)], cytoplasmic (Gpd1, Q5DTS5); Glycerol-3-phosphate acyltransferase; 1-acyl-sn-glycerol-3-phosphate acyltransferase

Genes in the diagram:
Gpam, Agpat1, Lpin1, Dgat1

Metabolites:
Adrenoyl-CoA; Coenzyme A; DG(20:1(11Z)/16:1(9Z)/0:0); Dihydroxyacetone phosphate; Glycerol 3-phosphate; Gondoyl-CoA; Hydrogen Ion; LysoPA(20:1(11Z)/0:0); NAD; NADH; PA(20:1(11Z)/16:1(9Z)); Palmitoleyl-CoA; Phosphate; TG(20:1(11Z)/16:1(9Z)/22:4(7Z,10Z,13Z,16Z)); Water

Pathway: De Novo Triacylglycerol Biosynthesis TG(20:1(11Z)/16:1(9Z)/22:4(7Z,10Z,13Z,16Z)) (PW137881)